BiGGr 562_60434: Reactions with no subsystem (part 1 of 5)
Organism: Escherichia coli (genome 562.60434)
579 reactions and 248 genes.

1. Glycogen synthase (ADPGlc) (__Ecoli_panGEMs__GLCS1)
   ADP alpha-D-glucoside(2-) -> ADP(3-) + Glycogen + hydron  (cytosol)
   Genes: OFBADNDM_02789

2. Glycogen phosphorylase (__Ecoli_panGEMs__GLCP)
   Glycogen + phosphate -> D-glucopyranose 1-phosphate(2-)  (cytosol)
   Genes: OFBADNDM_02788 or OFBADNDM_02769

3. Maltodextrin phosphorylase (maltoheptaose) (__Ecoli_panGEMs__MLTP3)
   Maltoheptaose + phosphate <-> D-glucopyranose 1-phosphate(2-) + Maltohexaose  (cytosol)
   Genes: OFBADNDM_02769

4. Maltodextrin phosphorylase (maltohexaose) (__Ecoli_panGEMs__MLTP2)
   Maltohexaose + phosphate <-> D-glucopyranose 1-phosphate(2-) + Maltopentaose  (cytosol)
   Genes: OFBADNDM_02769

5. Maltodextrin glucosidase (maltopentaose) (__Ecoli_panGEMs__MLTG3)
   H2O + Maltopentaose -> D-glucopyranose + Maltotetraose  (cytosol)
   Genes: OFBADNDM_04389

6. Maltodextrin glucosidase (maltotetraose) (__Ecoli_panGEMs__MLTG2)
   H2O + Maltotetraose -> D-glucopyranose + Maltotriose  (cytosol)
   Genes: OFBADNDM_04389

7. Maltodextrin glucosidase (maltotriose) (__Ecoli_panGEMs__MLTG1)
   H2O + Maltotriose -> D-glucopyranose + maltose  (cytosol)
   Genes: OFBADNDM_04389

8. Amylomaltase (maltopentaose) (__Ecoli_panGEMs__AMALT3)
   maltose + Maltopentaose -> D-glucopyranose + Maltohexaose  (cytosol)
   Genes: OFBADNDM_02768

9. Maltodextrin glucosidase (maltohexaose) (__Ecoli_panGEMs__MLTG4)
   H2O + Maltohexaose -> D-glucopyranose + Maltopentaose  (cytosol)
   Genes: OFBADNDM_04389

10. Maltodextrin phosphorylase (maltopentaose) (__Ecoli_panGEMs__MLTP1)
   Maltopentaose + phosphate <-> D-glucopyranose 1-phosphate(2-) + Maltotetraose  (cytosol)
   Genes: OFBADNDM_02769

11. Amylomaltase (maltotetraose) (__Ecoli_panGEMs__AMALT2)
   maltose + Maltotetraose -> D-glucopyranose + Maltopentaose  (cytosol)
   Genes: OFBADNDM_02768

12. Amylomaltase (maltohexaose) (__Ecoli_panGEMs__AMALT4)
   maltose + Maltohexaose -> D-glucopyranose + Maltoheptaose  (cytosol)
   Genes: OFBADNDM_02768

13. Maltodextrin glucosidase (maltoheptaose) (__Ecoli_panGEMs__MLTG5)
   H2O + Maltoheptaose -> D-glucopyranose + Maltohexaose  (cytosol)
   Genes: OFBADNDM_04389

14. Amylomaltase (maltotriose) (__Ecoli_panGEMs__AMALT1)
   maltose + Maltotriose -> D-glucopyranose + Maltotetraose  (cytosol)
   Genes: OFBADNDM_02768

15. 1,4-alpha-glucan branching enzyme (glycogen -> bglycogen) (__Ecoli_panGEMs__GLBRAN2)
   Glycogen -> Branching glycogen  (cytosol)
   Genes: OFBADNDM_02792

16. Glycogen phosphorylase (__Ecoli_panGEMs__GLCP2)
   Branching glycogen + phosphate -> D-glucopyranose 1-phosphate(2-)  (cytosol)
   Genes: OFBADNDM_02769 or OFBADNDM_02788

17. 1,4-alpha-glucan branching enzyme (glycogen -> bglycogen) (__Ecoli_panGEMs__GLBRAN2:2)
   Branching glycogen -> Glycogen  (cytosol)
   Genes: OFBADNDM_02791

18. Biomass reaction (__Ecoli_panGEMs__BIOMASS_Ec_iML1515_WT_75p37M)
   0.000223 (6R)-10-formyltetrahydrofolate(2-) [cytosol] + 0.000223 2-demethylmenaquinol-8 [cytosol] + 2.5e-05 di-mu-sulfido-diiron(2+) [cytosol] + 0.000248 tetra-mu3-sulfido-tetrairon(2+) [cytosol] + 0.000223 5-Methyltetrahydrofolate [cytosol] + 0.000279 acetyl-CoA(4-) [cytosol] + 0.000223 cobamamide [cytosol] + 0.499149 L-alanine [cytosol] + 0.000223 (S)-S-adenosyl-L-methionine [cytosol] + 0.28742 L-argininium(1+) [cytosol] + 0.234232 L-asparagine [cytosol] + 0.234232 L-aspartate(1-) [cytosol] + 75.5522 ATP(4-) [cytosol] + 2e-06 biotinate [cytosol] + 0.004952 calcium(2+) [cytosol] + 0.000223 chorismate(2-) [cytosol] + 0.004952 chloride [cytosol] + 0.002944 Cardiolipin (tetrahexadecanoyl, n-C16:0) [periplasm] + 0.00229 Cardiolipin (tetrahexadec-9-enoyl, n-C16:1) [periplasm] + 0.00118 Cardiolipin (tetraoctadec-11-enoyl, n-C18:1) [periplasm] + 0.000168 coenzyme A(4-) [cytosol] + 2.4e-05 cobalt(2+) [cytosol] + 0.008151 Core oligosaccharide lipid A [extracellular space] + 0.129799 CTP(4-) [cytosol] + 0.000674 copper(2+) [cytosol] + 0.088988 L-cysteine zwitterion [cytosol] + 0.024805 dATP(4-) [cytosol] + 0.025612 dCTP(4-) [cytosol] + 0.025612 dGTP(4-) [cytosol] + 0.024805 dTTP(4-) [cytosol] + 0.000223 enterobactin [cytosol] + 0.000223 FAD [cytosol] + 0.006388 iron(2+) [cytosol] + 0.007428 iron(3+) [cytosol] + 0.255712 L-glutamine [cytosol] + 0.255712 L-glutamate(1-) [cytosol] + 0.595297 glycine [cytosol] + 0.154187 Glycogen [cytosol] + 0.000223 glutathionate(1-) [cytosol] + 0.209121 GTP(4-) [cytosol] + 70.0288 H2O [cytosol] + 0.000223 ferroheme o(2-) [cytosol] + 0.092056 L-histidine zwitterion [cytosol] + 0.282306 L-isoleucine zwitterion [cytosol] + 0.18569 potassium(1+) [cytosol] + 0.437778 L-leucine zwitterion [cytosol] + 3e-06 Lipoate (protein bound) [cytosol] + 0.333448 L-lysinium(1+) [cytosol] + 3.1e-05 malonyl-CoA(5-) [cytosol] + 0.149336 L-methionine [cytosol] + 0.008253 magnesium(2+) [cytosol] + 0.000223 (6R)-5,10-methylenetetrahydrofolate(2-) [cytosol] + 0.000658 manganese(2+) [cytosol] + 7e-06 molybdate [cytosol] + 7e-06 Molybdopterin cytosine dinucleotide [cytosol] + 7e-06 Molybdopterin guanine dinucleotide [cytosol] + 0.000223 menaquinol-8 [cytosol] + 0.001345 Two linked disacharide tripeptide murein units (uncrosslinked, middle of chain) [periplasm] + 0.000605 Two disacharide linked murein units, tripeptide crosslinked tetrapeptide (A2pm->D-ala) (middle of chain) [periplasm] + 0.005381 Two linked disacharide tetrapeptide murein units (uncrosslinked, middle of chain) [periplasm] + 0.005448 Two disacharide linked murein units, tetrapeptide corsslinked tetrapeptide (A2pm->D-ala) (middle of chain) [periplasm] + 0.000673 Three disacharide linked murein units (tetrapeptide crosslinked tetrapeptide (A2pm->D-ala) & tetrapeptide corsslinked tetrapeptide (A2pm->D-ala)) (middle of chain) [periplasm] + 0.001787 NAD(1-) [cytosol] + 4.5e-05 NADH(2-) [cytosol] + 0.000112 NADP(3-) [cytosol] + 0.000335 NADPH(4-) [cytosol] + 0.012379 ammonium [cytosol] + 0.000307 nickel(2+) [cytosol] + 0.044164 1,2-dihexadecanoyl-sn-glycero-3-phosphoethanolamine zwitterion [periplasm] + 0.03435 Phosphatidylethanolamine (dihexadec-9enoyl, n-C16:1) [periplasm] + 0.017704 Phosphatidylethanolamine (dioctadec-11-enoyl, n-C18:1) [periplasm] + 0.010599 Phosphatidylglycerol (dihexadecanoyl, n-C16:0) [periplasm] + 0.008244 Phosphatidylglycerol (dihexadec-9-enoyl, n-C16:1) [periplasm] + 0.004249 Phosphatidylglycerol (dioctadec-11-enoyl, n-C18:1) [periplasm] + 0.180021 L-phenylalanine zwitterion [cytosol] + 0.000223 ferroheme b(2-) [cytosol] + 0.214798 L-proline [cytosol] + 0.03327 1,4-butanediammonium [cytosol] + 0.000223 pyridoxal 5'-phosphate(2-) [cytosol] + 0.000223 ubiquinol-8 [cytosol] + 0.000223 riboflavin [cytosol] + 0.209684 L-serine [cytosol] + 0.000223 siroheme(8-) [cytosol] + 0.004126 sulfate [cytosol] + 0.006744 spermidine(3+) [cytosol] + 9.8e-05 succinyl-CoA(5-) [cytosol] + 0.000223 (6S)-5,6,7,8-tetrahydrofolate(2-) [cytosol] + 0.000223 thiamine(1+) diphosphate(3-) [cytosol] + 0.246506 L-threonine zwitterion [cytosol] + 0.055234 L-tryptophan zwitterion [cytosol] + 0.133993 L-tyrosine [cytosol] + 5.5e-05 ditrans,polycis-undecaprenyl diphosphate(3-) [cytosol] + 0.140101 UTP(4-) [cytosol] + 0.411184 L-valine zwitterion [cytosol] + 0.000324 zinc(2+) [cytosol] -> 75.3772 ADP(3-) [cytosol] + 75.3772 hydron [cytosol] + 75.3732 phosphate [cytosol] + 0.749831 diphosphate(3-) [cytosol]

19. Ribonucleoside-diphosphate reductase (ADP) (__Ecoli_panGEMs__RNDR1)
   ADP(3-) + Reduced thioredoxin -> dADP(3-) + H2O + Oxidized thioredoxin  (cytosol)
   Genes: (OFBADNDM_01821 and OFBADNDM_01517 and OFBADNDM_01518) or (OFBADNDM_03172 and OFBADNDM_01517 and OFBADNDM_01518)

20. Thioredoxin reductase (NADPH) (__Ecoli_panGEMs__TRDR)
   hydron + NADPH(4-) + Oxidized thioredoxin -> NADP(3-) + Reduced thioredoxin  (cytosol)
   Genes: (OFBADNDM_01150 and OFBADNDM_03172) or (OFBADNDM_01821 and OFBADNDM_01150)

21. Ribonucleoside-diphosphate reductase (CDP) (__Ecoli_panGEMs__RNDR3)
   CDP(3-) + Reduced thioredoxin -> dCDP(3-) + H2O + Oxidized thioredoxin  (cytosol)
   Genes: (OFBADNDM_03172 and OFBADNDM_01517 and OFBADNDM_01518) or (OFBADNDM_01821 and OFBADNDM_01517 and OFBADNDM_01518)

22. Ribonucleoside-diphosphate reductase (UDP) (__Ecoli_panGEMs__RNDR4)
   Reduced thioredoxin + UDP(3-) -> dUDP(3-) + H2O + Oxidized thioredoxin  (cytosol)
   Genes: (OFBADNDM_03172 and OFBADNDM_01517 and OFBADNDM_01518) or (OFBADNDM_01517 and OFBADNDM_01518 and OFBADNDM_01821)

23. Phosphoadenylyl-sulfate reductase (thioredoxin) (__Ecoli_panGEMs__PAPSR)
   3'-phosphonato-5'-adenylyl sulfate(4-) + Reduced thioredoxin -> 2 hydron + adenosine 3',5'-bismonophosphate(4-) + sulfite + Oxidized thioredoxin  (cytosol)
   Genes: (OFBADNDM_01821 and OFBADNDM_02032) or (OFBADNDM_03172 and OFBADNDM_02032)

24. FMN adenylyltransferase (__Ecoli_panGEMs__FMNAT)
   ATP(4-) + FMN + hydron -> FAD + diphosphate(3-)  (cytosol)
   Genes: OFBADNDM_04029

25. Glutamyl-tRNA reductase (__Ecoli_panGEMs__GLUTRR)
   L-Glutamyl-tRNA(Glu) + hydron + NADPH(4-) -> (S)-4-amino-5-oxopentanoic acid + NADP(3-) + TRNA (Glu)  (cytosol)
   Genes: OFBADNDM_00797

26. Glutamyl-tRNA synthetase (__Ecoli_panGEMs__GLUTRS)
   ATP(4-) + L-glutamate(1-) + TRNA (Glu) -> adenosine 5'-monophosphate(2-) + L-Glutamyl-tRNA(Glu) + diphosphate(3-)  (cytosol)
   Genes: OFBADNDM_01662

27. glutamate dehydrogenase (NADP) (GLUDy_1)
   L-glutamate(1-) + H2O + NADP(3-) <-> 2-oxoglutarate(2-) + hydron + NADPH(4-) + ammonium  (cytosol)
   Genes: OFBADNDM_00278 or (OFBADNDM_02571 and OFBADNDM_02570)

28. Beta-ketoacyl-ACP synthase (__Ecoli_panGEMs__KAS14)
   Acetyl-ACP + hydron + Malonyl-[acyl-carrier protein] -> Acyl carrier protein + Acetoacetyl-ACP + CO2  (cytosol)
   Genes: OFBADNDM_01604 or OFBADNDM_00968

29. Acyl-[acyl-carrier-protein] synthetase (n-C14:0) (__Ecoli_panGEMs__AACPS1)
   Acyl carrier protein + ATP(4-) + tetradecanoate -> adenosine 5'-monophosphate(2-) + Myristoyl-ACP (n-C14:0ACP) + diphosphate(3-)  (cytosol)
   Genes: OFBADNDM_00969 and OFBADNDM_02138

30. Endotoxin Synthesis (myristoyl transferase) (__Ecoli_panGEMs__EDTXS2)
   KDO(2)-lipid IV(A) with laurate + Myristoyl-ACP (n-C14:0ACP) -> Acyl carrier protein + (Kdo)2-lipid A(6-) (E. coli)  (cytosol)
   Genes: OFBADNDM_00191

31. Malonyl-CoA-ACP transacylase (__Ecoli_panGEMs__MCOATA)
   Acyl carrier protein + malonyl-CoA(5-) <-> coenzyme A(4-) + Malonyl-[acyl-carrier protein]  (cytosol)
   Genes: OFBADNDM_00969 and OFBADNDM_00971

32. Malonyl-ACP decarboxylase (__Ecoli_panGEMs__MACPD)
   hydron + Malonyl-[acyl-carrier protein] -> Acetyl-ACP + CO2  (cytosol)
   Genes: OFBADNDM_01604

33. Acetyl-CoA ACP transacylase (__Ecoli_panGEMs__ACOATA)
   Acyl carrier protein + acetyl-CoA(4-) <-> Acetyl-ACP + coenzyme A(4-)  (cytosol)
   Genes: OFBADNDM_00969 and OFBADNDM_00972

34. Acyl-carrier protein synthase (__Ecoli_panGEMs__ACPS1)
   Apoprotein + coenzyme A(4-) -> Acyl carrier protein + hydron + adenosine 3',5'-bismonophosphate(4-)  (cytosol)
   Genes: OFBADNDM_01802 or OFBADNDM_02838

35. Acyl-[acyl-carrier-protein] synthetase  (n-C14:1) (__Ecoli_panGEMs__AACPS2)
   Acyl carrier protein + ATP(4-) + myristoleate -> adenosine 5'-monophosphate(2-) + diphosphate(3-) + Cis-tetradec-7-enoyl-[acyl-carrier protein] (n-C14:1)  (cytosol)
   Genes: OFBADNDM_00969 and OFBADNDM_02138

36. 3-oxoacyl-[acyl-carrier-protein] synthase (n-C16:1) (__Ecoli_panGEMs__3OAS161)
   hydron + Malonyl-[acyl-carrier protein] + Cis-tetradec-7-enoyl-[acyl-carrier protein] (n-C14:1) -> 3-oxo-cis-palm-9-eoyl-[acyl-carrier protein] + Acyl carrier protein + CO2  (cytosol)
   Genes: OFBADNDM_01604

37. 3-oxoacyl-[acyl-carrier-protein] reductase (n-C16:1) (__Ecoli_panGEMs__3OAR161)
   3-oxo-cis-palm-9-eoyl-[acyl-carrier protein] + hydron + NADPH(4-) -> (R)-3-hydroxy-cis-palm-9-eoyl-[acyl-carrier protein] + NADP(3-)  (cytosol)
   Genes: OFBADNDM_00970

38. 3-hydroxyacyl-[acyl-carrier-protein] dehydratase (n-C16:1) (__Ecoli_panGEMs__3HAD161)
   (R)-3-hydroxy-cis-palm-9-eoyl-[acyl-carrier protein] -> H2O + Trans-3-cis-9-palmitoleoyl-[acyl-carrier protein]  (cytosol)
   Genes: OFBADNDM_01094 or OFBADNDM_04187

39. Enoyl-[acyl-carrier-protein] reductase (NADH) (n-C16:1) (__Ecoli_panGEMs__EAR161x)
   hydron + NADH(2-) + Trans-3-cis-9-palmitoleoyl-[acyl-carrier protein] -> Cis-hexadec-9-enoyl-[acyl-carrier protein] (n-C16:1) + NAD(1-)  (cytosol)
   Genes: OFBADNDM_00650

40. Endotoxin Synthesis (palmitoleoyl ACP) (__Ecoli_panGEMs__EDTXS3)
   Cis-hexadec-9-enoyl-[acyl-carrier protein] (n-C16:1) + (KDO)2-lipid IVA(6-) -> Acyl carrier protein + KDO(2)-lipid IV(A) with palmitoleoyl  (cytosol)
   Genes: OFBADNDM_01642

41. Acyl-[acyl-carrier-protein] synthetase  (n-C16:0) (__Ecoli_panGEMs__AACPS3)
   Acyl carrier protein + ATP(4-) + hexadecanoate -> adenosine 5'-monophosphate(2-) + Palmitoyl-ACP (n-C16:0ACP) + diphosphate(3-)  (cytosol)
   Genes: OFBADNDM_00969 and OFBADNDM_02138

42. Glycerol-3-phosphate acyltransferase (C16:0) (__Ecoli_panGEMs__G3PAT160)
   sn-glycerol 3-phosphate(2-) + Palmitoyl-ACP (n-C16:0ACP) -> 1-palmitoyl-sn-glycerol 3-phosphate(2-) + Acyl carrier protein  (cytosol)
   Genes: OFBADNDM_00969 and OFBADNDM_03469

43. 1-hexadecanoyl-sn-glycerol 3-phosphate O-acyltransferase (n-C16:0) (__Ecoli_panGEMs__AGPAT160)
   1-palmitoyl-sn-glycerol 3-phosphate(2-) + Palmitoyl-ACP (n-C16:0ACP) -> Acyl carrier protein + 1,2-dihexadecanoyl-sn-glycerol-3-phosphate(2-)  (cytosol)
   Genes: OFBADNDM_02383

44. Acyl-[acyl-carrier-protein] synthetase  (n-C16:1) (__Ecoli_panGEMs__AACPS4)
   Acyl carrier protein + ATP(4-) + palmitoleate -> adenosine 5'-monophosphate(2-) + Cis-hexadec-9-enoyl-[acyl-carrier protein] (n-C16:1) + diphosphate(3-)  (cytosol)
   Genes: OFBADNDM_02138 and OFBADNDM_00969

45. 3-oxoacyl-[acyl-carrier-protein] synthase (n-C18:1) (__Ecoli_panGEMs__3OAS181)
   hydron + Cis-hexadec-9-enoyl-[acyl-carrier protein] (n-C16:1) + Malonyl-[acyl-carrier protein] -> 3-oxo-cis-vacc-11-enoyl-[acyl-carrier protein] + Acyl carrier protein + CO2  (cytosol)
   Genes: OFBADNDM_00968

46. 3-oxoacyl-[acyl-carrier-protein] reductase (n-C18:1) (__Ecoli_panGEMs__3OAR181)
   3-oxo-cis-vacc-11-enoyl-[acyl-carrier protein] + hydron + NADPH(4-) -> (R)-3-hydroxy-cis-vacc-11-enoyl-[acyl-carrier protein] + NADP(3-)  (cytosol)
   Genes: OFBADNDM_00970

47. 3-hydroxyacyl-[acyl-carrier-protein] dehydratase (n-C18:1) (__Ecoli_panGEMs__3HAD181)
   (R)-3-hydroxy-cis-vacc-11-enoyl-[acyl-carrier protein] -> H2O + Trans-3-cis-11-vacceoyl-[acyl-carrier protein]  (cytosol)
   Genes: OFBADNDM_01094 or OFBADNDM_04187

48. Enoyl-[acyl-carrier-protein] reductase (NADH) (n-C18:1) (__Ecoli_panGEMs__EAR181x)
   hydron + NADH(2-) + Trans-3-cis-11-vacceoyl-[acyl-carrier protein] -> NAD(1-) + Cis-octadec-11-enoyl-[acyl-carrier protein] (n-C18:1)  (cytosol)
   Genes: OFBADNDM_00650

49. Glycerol-3-phosphate acyltransferase (C18:1) (__Ecoli_panGEMs__G3PAT181)
   sn-glycerol 3-phosphate(2-) + Cis-octadec-11-enoyl-[acyl-carrier protein] (n-C18:1) -> 1-octadec-11-enoyl-sn-glycerol 3-phosphate + Acyl carrier protein  (cytosol)
   Genes: OFBADNDM_00969 and OFBADNDM_03469

50. 1-octadec-7-enoyl-sn-glycerol 3-phosphate O-acyltransferase (n-C18:1) (__Ecoli_panGEMs__AGPAT181)
   1-octadec-11-enoyl-sn-glycerol 3-phosphate + Cis-octadec-11-enoyl-[acyl-carrier protein] (n-C18:1) -> Acyl carrier protein + 1,2-dioctadec-11-enoyl-sn-glycerol 3-phosphate  (cytosol)
   Genes: OFBADNDM_02383

51. UDP-N-acetylglucosamine acyltransferase (__Ecoli_panGEMs__UAGAAT)
   (R)-3-Hydroxytetradecanoyl-[acyl-carrier protein] + UDP-N-acetyl-alpha-D-glucosamine(2-) <-> Acyl carrier protein + UDP-3-O-[(3R)-3-hydroxytetradecanoyl]-N-acetylglucosamine(2-)  (cytosol)
   Genes: OFBADNDM_00969 and OFBADNDM_04188

52. Acyl-[acyl-carrier-protein] synthetase  (n-C18:1) (__Ecoli_panGEMs__AACPS5)
   Acyl carrier protein + ATP(4-) + oleate -> adenosine 5'-monophosphate(2-) + Cis-octadec-11-enoyl-[acyl-carrier protein] (n-C18:1) + diphosphate(3-)  (cytosol)
   Genes: OFBADNDM_00969 and OFBADNDM_02138

53. Acyl-(acyl carrier protein):phosphate acyltransferase (C18:1) (__Ecoli_panGEMs__ACPPAT181)
   hydron + Cis-octadec-11-enoyl-[acyl-carrier protein] (n-C18:1) + phosphate -> Acyl carrier protein + Octadecanoyl-phosphate (n-C18:1)  (cytosol)
   Genes: OFBADNDM_00969 and OFBADNDM_00973

54. Acyl-[acyl-carrier-protein] synthetase  (n-C10:0) (__Ecoli_panGEMs__AACPS8)
   Acyl carrier protein + ATP(4-) + decanoate -> adenosine 5'-monophosphate(2-) + Decanoyl-ACP (n-C10:0ACP) + diphosphate(3-)  (cytosol)
   Genes: OFBADNDM_00969 and OFBADNDM_02138

55. 3-oxoacyl-[acyl-carrier-protein] synthase (n-C12:0) (__Ecoli_panGEMs__3OAS120)
   Decanoyl-ACP (n-C10:0ACP) + hydron + Malonyl-[acyl-carrier protein] -> 3-Oxododecanoyl-[acyl-carrier protein] + Acyl carrier protein + CO2  (cytosol)
   Genes: OFBADNDM_00968 or OFBADNDM_01604

56. 3-oxoacyl-[acyl-carrier-protein] reductase (n-C12:0) (__Ecoli_panGEMs__3OAR120)
   3-Oxododecanoyl-[acyl-carrier protein] + hydron + NADPH(4-) <-> (R)-3-Hydroxydodecanoyl-[acyl-carrier protein] + NADP(3-)  (cytosol)
   Genes: OFBADNDM_00970

57. 3-hydroxyacyl-[acyl-carrier-protein] dehydratase (n-C12:0) (__Ecoli_panGEMs__3HAD120)
   (R)-3-Hydroxydodecanoyl-[acyl-carrier protein] -> H2O + Trans-Dodec-2-enoyl-[acyl-carrier protein]  (cytosol)
   Genes: OFBADNDM_04187 or OFBADNDM_01094

58. Enoyl-[acyl-carrier-protein] reductase (NADPH) (n-C12:0) (__Ecoli_panGEMs__EAR120y)
   hydron + NADPH(4-) + Trans-Dodec-2-enoyl-[acyl-carrier protein] -> Dodecanoyl-ACP (n-C12:0ACP) + NADP(3-)  (cytosol)
   Genes: OFBADNDM_00650

59. Endotoxin Synthesis (lauroyl transferase) (__Ecoli_panGEMs__EDTXS1)
   Dodecanoyl-ACP (n-C12:0ACP) + (KDO)2-lipid IVA(6-) -> Acyl carrier protein + KDO(2)-lipid IV(A) with laurate  (cytosol)
   Genes: OFBADNDM_01008

60. Acyl-[acyl-carrier-protein] synthetase  (n-C8:0) (__Ecoli_panGEMs__AACPS9)
   Acyl carrier protein + ATP(4-) + octanoate -> adenosine 5'-monophosphate(2-) + Octanoyl-ACP (n-C8:0ACP) + diphosphate(3-)  (cytosol)
   Genes: OFBADNDM_00969 and OFBADNDM_02138

61. 3-oxoacyl-[acyl-carrier-protein] synthase (n-C10:0) (__Ecoli_panGEMs__3OAS100)
   hydron + Malonyl-[acyl-carrier protein] + Octanoyl-ACP (n-C8:0ACP) -> 3-Oxodecanoyl-[acyl-carrier protein] + Acyl carrier protein + CO2  (cytosol)
   Genes: OFBADNDM_01604 or OFBADNDM_00968

62. 3-oxoacyl-[acyl-carrier-protein] reductase (n-C10:0) (__Ecoli_panGEMs__3OAR100)
   3-Oxodecanoyl-[acyl-carrier protein] + hydron + NADPH(4-) <-> (R)-3-Hydroxydecanoyl-[acyl-carrier protein] + NADP(3-)  (cytosol)
   Genes: OFBADNDM_00970

63. 3-hydroxyacyl-[acyl-carrier-protein] dehydratase (n-C10:0) (__Ecoli_panGEMs__3HAD100)
   (R)-3-Hydroxydecanoyl-[acyl-carrier protein] -> H2O + Trans-Dec-2-enoyl-[acyl-carrier protein]  (cytosol)
   Genes: OFBADNDM_01094 or OFBADNDM_04187

64. Trans-2-decenoyl-ACP isomerase (__Ecoli_panGEMs__T2DECAI)
   Trans-Dec-2-enoyl-[acyl-carrier protein] <-> Cis-dec-3-enoyl-[acyl-carrier protein] (n-C10:1)  (cytosol)
   Genes: OFBADNDM_01094

65. 3-oxoacyl-[acyl-carrier-protein] synthase (n-C12:1) (__Ecoli_panGEMs__3OAS121)
   Cis-dec-3-enoyl-[acyl-carrier protein] (n-C10:1) + hydron + Malonyl-[acyl-carrier protein] -> 3-oxo-cis-dodec-5-enoyl-[acyl-carrier protein] + Acyl carrier protein + CO2  (cytosol)
   Genes: OFBADNDM_01604

66. 3-oxoacyl-[acyl-carrier-protein] reductase (n-C12:1) (__Ecoli_panGEMs__3OAR121)
   3-oxo-cis-dodec-5-enoyl-[acyl-carrier protein] + hydron + NADPH(4-) -> (R)-3-hydroxy-cis-dodec-5-enoyl-[acyl-carrier protein] + NADP(3-)  (cytosol)
   Genes: OFBADNDM_00970

67. 3-hydroxyacyl-[acyl-carrier-protein] dehydratase (n-C12:1) (__Ecoli_panGEMs__3HAD121)
   (R)-3-hydroxy-cis-dodec-5-enoyl-[acyl-carrier protein] -> H2O + Trans-3-cis-5-dodecenoyl-[acyl-carrier protein]  (cytosol)
   Genes: OFBADNDM_01094 or OFBADNDM_04187

68. Enoyl-[acyl-carrier-protein] reductase (NADPH) (n-C12:1) (__Ecoli_panGEMs__EAR121y)
   hydron + NADPH(4-) + Trans-3-cis-5-dodecenoyl-[acyl-carrier protein] -> Cis-dodec-5-enoyl-[acyl-carrier protein] (n-C12:1) + NADP(3-)  (cytosol)
   Genes: OFBADNDM_00650

69. 3-oxoacyl-[acyl-carrier-protein] synthase (n-C14:1) (__Ecoli_panGEMs__3OAS141)
   Cis-dodec-5-enoyl-[acyl-carrier protein] (n-C12:1) + hydron + Malonyl-[acyl-carrier protein] -> 3-oxo-cis-myristol-7-eoyl-[acyl-carrier protein] + Acyl carrier protein + CO2  (cytosol)
   Genes: OFBADNDM_01604

70. 3-oxoacyl-[acyl-carrier-protein] reductase (n-C14:1) (__Ecoli_panGEMs__3OAR141)
   3-oxo-cis-myristol-7-eoyl-[acyl-carrier protein] + hydron + NADPH(4-) -> (R)-3-hydroxy-cis-myristol-7-eoyl-[acyl-carrier protein] + NADP(3-)  (cytosol)
   Genes: OFBADNDM_00970

71. 3-hydroxyacyl-[acyl-carrier-protein] dehydratase (n-C14:1) (__Ecoli_panGEMs__3HAD141)
   (R)-3-hydroxy-cis-myristol-7-eoyl-[acyl-carrier protein] -> H2O + Trans-3-cis-7-myristoleoyl-[acyl-carrier protein]  (cytosol)
   Genes: OFBADNDM_01094 or OFBADNDM_04187

72. Enoyl-[acyl-carrier-protein] reductase (NADPH) (n-C14:1) (__Ecoli_panGEMs__EAR141y)
   hydron + NADPH(4-) + Trans-3-cis-7-myristoleoyl-[acyl-carrier protein] -> NADP(3-) + Cis-tetradec-7-enoyl-[acyl-carrier protein] (n-C14:1)  (cytosol)
   Genes: OFBADNDM_00650

73. Glycerol-3-phosphate acyltransferase (C14:1) (__Ecoli_panGEMs__G3PAT141)
   sn-glycerol 3-phosphate(2-) + Cis-tetradec-7-enoyl-[acyl-carrier protein] (n-C14:1) -> 1-tetradec-7-enoyl-sn-glycerol 3-phosphate + Acyl carrier protein  (cytosol)
   Genes: OFBADNDM_00969 and OFBADNDM_03469

74. 1-tetradec-7-enoyl-sn-glycerol 3-phosphate O-acyltransferase (n-C14:1) (__Ecoli_panGEMs__AGPAT141)
   1-tetradec-7-enoyl-sn-glycerol 3-phosphate + Cis-tetradec-7-enoyl-[acyl-carrier protein] (n-C14:1) -> Acyl carrier protein + 1,2-ditetradec-7-enoyl-sn-glycerol 3-phosphate  (cytosol)
   Genes: OFBADNDM_02383

75. Acyl-[acyl-carrier-protein] synthetase  (n-C18:0) (__Ecoli_panGEMs__AACPS6)
   Acyl carrier protein + ATP(4-) + octadecanoate -> adenosine 5'-monophosphate(2-) + Octadecanoyl-ACP (n-C18:0ACP) + diphosphate(3-)  (cytosol)
   Genes: OFBADNDM_00969 and OFBADNDM_02138

76. Glycerol-3-phosphate acyltransferase (C18:0) (__Ecoli_panGEMs__G3PAT180)
   sn-glycerol 3-phosphate(2-) + Octadecanoyl-ACP (n-C18:0ACP) -> 1-stearoyl-sn-glycero-3-phosphate(2-) + Acyl carrier protein  (cytosol)
   Genes: OFBADNDM_00969 and OFBADNDM_03469

77. 1-octadecanoyl-sn-glycerol 3-phosphate O-acyltransferase (n-C18:0) (__Ecoli_panGEMs__AGPAT180)
   1-stearoyl-sn-glycero-3-phosphate(2-) + Octadecanoyl-ACP (n-C18:0ACP) -> Acyl carrier protein + 1,2-dioctadecanoyl-sn-glycerol 3-phosphate  (cytosol)
   Genes: OFBADNDM_02383

78. Acyl-[acyl-carrier-protein] synthetase  (n-C12:0) (__Ecoli_panGEMs__AACPS7)
   Acyl carrier protein + ATP(4-) + dodecanoate -> adenosine 5'-monophosphate(2-) + Dodecanoyl-ACP (n-C12:0ACP) + diphosphate(3-)  (cytosol)
   Genes: OFBADNDM_00969 and OFBADNDM_02138

79. 1-tetradecanoyl-sn-glycerol 3-phosphate O-acyltransferase (n-C12:0) (__Ecoli_panGEMs__AGPAT120)
   1-lauroyl-sn-glycerol 3-phosphate(2-) + Dodecanoyl-ACP (n-C12:0ACP) -> Acyl carrier protein + 1,2-didodecanoyl-sn-glycerol 3-phosphate  (cytosol)
   Genes: OFBADNDM_02383

80. Phosphatidate phosphatase (n-C12:0) (__Ecoli_panGEMs__PAPA120)
   H2O + 1,2-didodecanoyl-sn-glycerol 3-phosphate -> 1,2-dilauroyl-sn-glycerol + phosphate  (cytosol)
   Genes: OFBADNDM_00661

81. Diacylglycerol kinase (n-C12:0) (__Ecoli_panGEMs__DAGK120)
   1,2-dilauroyl-sn-glycerol + ATP(4-) -> ADP(3-) + hydron + 1,2-didodecanoyl-sn-glycerol 3-phosphate  (cytosol)
   Genes: OFBADNDM_03470

82. CDP-diacylglycerol synthetase (n-C12:0) (__Ecoli_panGEMs__DASYN120)
   CTP(4-) + hydron + 1,2-didodecanoyl-sn-glycerol 3-phosphate -> CDP-1,2-didodecanoylglycerol + diphosphate(3-)  (cytosol)
   Genes: OFBADNDM_00583

83. Phosphatidylglycerol synthase (n-C12:0) (__Ecoli_panGEMs__PGSA120)
   CDP-1,2-didodecanoylglycerol + sn-glycerol 3-phosphate(2-) -> cytidine 5'-monophosphate(2-) + hydron + Phosphatidylglycerophosphate (didodecanoyl, n-C12:0)  (cytosol)
   Genes: OFBADNDM_00139

84. Phosphatidylglycerol phosphate phosphatase (n-C14:0) (__Ecoli_panGEMs__PGPP120)
   H2O + Phosphatidylglycerophosphate (didodecanoyl, n-C12:0) -> Phosphatidylglycerol (didodecanoyl, n-C12:0) + phosphate  (cytosol)
   Genes: OFBADNDM_04404 or OFBADNDM_00661

85. Lysophospholipase L2 (acyltransferase, 2-acyl-glycerophosphoglycerol, n-C12:0) (__Ecoli_panGEMs__LPLIPAL2ATG120)
   2-Acyl-sn-glycero-3-phosphoglycerol (n-C12:0) + Phosphatidylglycerol (didodecanoyl, n-C12:0) -> Acyl phosphatidylglycerol (n-C12:0) + sn-glycero-3-phosphoglycerol(1-)  (cytosol)
   Genes: OFBADNDM_03219

86. Lysophospholipase L2 (acyltransferase, 2-acyl-glycerophosphoethanolamine, n-C12:0) (__Ecoli_panGEMs__LPLIPAL2ATE120)
   2-Acyl-sn-glycero-3-phosphoethanolamine (n-C12:0) + Phosphatidylglycerol (didodecanoyl, n-C12:0) -> Acyl phosphatidylglycerol (n-C12:0) + glycerophosphatidylethanolamine  (cytosol)
   Genes: OFBADNDM_03219

87. FAD reductase (__Ecoli_panGEMs__FADRx)
   FAD + hydron + NADH(2-) -> FADH2(2-) + NAD(1-)  (cytosol)
   Genes: OFBADNDM_03258

88. Fe(III) reduction (__Ecoli_panGEMs__FE3Ri)
   FADH2(2-) + 2 iron(3+) -> FAD + 2 iron(2+) + 2 hydron  (cytosol)
   Genes: OFBADNDM_03258

89. Sirohydrochlorin ferrochelatase (__Ecoli_panGEMs__SHCHF)
   iron(2+) + Sirohydrochlorin -> 3 hydron + siroheme(8-)  (cytosol)
   Genes: OFBADNDM_02725

90. FMN reductase (__Ecoli_panGEMs__FMNRx2)
   FMN + hydron + NADPH(4-) -> FMNH2(2-) + NADP(3-)  (cytosol)
   Genes: OFBADNDM_03258 or OFBADNDM_01104 or (OFBADNDM_02034 and OFBADNDM_02033)

91. FMNH2-dependent monooxygenase (__Ecoli_panGEMs__FDMO)
   FMNH2(2-) + isethionate + dioxygen -> FMN + (Z)-1,2-ethenediol + H2O + hydron + sulfite  (cytosol)
   Genes: OFBADNDM_01106

92. Acid phosphatase (FMN) (__Ecoli_panGEMs__ACP1_FMN)
   FMN + H2O -> phosphate + riboflavin  (cytosol)
   Genes: OFBADNDM_03206 or OFBADNDM_04432 or OFBADNDM_04784

93. Riboflavin kinase (__Ecoli_panGEMs__RBFK)
   ATP(4-) + riboflavin -> ADP(3-) + FMN + hydron  (cytosol)
   Genes: OFBADNDM_04029

94. FMN reductase (__Ecoli_panGEMs__FMNRx)
   FMN + hydron + NADH(2-) -> FMNH2(2-) + NAD(1-)  (cytosol)
   Genes: OFBADNDM_01104 or OFBADNDM_03258

95. FMNH2-dependent monooxygenase (ethanesulfonate) (__Ecoli_panGEMs__FDMO3)
   ethanesulfonate + FMNH2(2-) + dioxygen -> acetaldehyde + FMN + H2O + hydron + sulfite  (cytosol)
   Genes: OFBADNDM_01106

96. 5,10-methylenetetrahydrofolate reductase (NADH) (__Ecoli_panGEMs__MTHFR2)
   2 hydron + (6R)-5,10-methylenetetrahydrofolate(2-) + NADH(2-) -> 5-Methyltetrahydrofolate + NAD(1-)  (cytosol)
   Genes: OFBADNDM_03359

97. Methionine synthase (__Ecoli_panGEMs__METS)
   5-Methyltetrahydrofolate + L-homocysteine zwitterion -> hydron + L-methionine + (6S)-5,6,7,8-tetrahydrofolate(2-)  (cytosol)
   Genes: OFBADNDM_03439 or OFBADNDM_03223

98. Beta-ketoacyl-ACP synthase (2) (__Ecoli_panGEMs__KAS15)
   acetyl-CoA(4-) + hydron + Malonyl-[acyl-carrier protein] -> Acetoacetyl-ACP + CO2 + coenzyme A(4-)  (cytosol)
   Genes: OFBADNDM_00972

99. 3-oxoacyl-[acyl-carrier-protein] reductase (n-C4:0) (__Ecoli_panGEMs__3OAR40)
   Acetoacetyl-ACP + hydron + NADPH(4-) <-> (3R)-3-Hydroxyacyl-[acyl-carrier protein] + NADP(3-)  (cytosol)
   Genes: OFBADNDM_00970

100. 3-hydroxyacyl-[acyl-carrier-protein] dehydratase (n-C4:0) (__Ecoli_panGEMs__3HAD40)
   (3R)-3-Hydroxyacyl-[acyl-carrier protein] -> But-2-enoyl-[acyl-carrier protein] + H2O  (cytosol)
   Genes: OFBADNDM_01094 or OFBADNDM_04187

101. Enoyl-[acyl-carrier-protein] reductase (NADPH) (n-C4:0) (__Ecoli_panGEMs__EAR40y)
   But-2-enoyl-[acyl-carrier protein] + hydron + NADPH(4-) -> Butyryl-ACP (n-C4:0ACP) + NADP(3-)  (cytosol)
   Genes: OFBADNDM_00650

102. 3-oxoacyl-[acyl-carrier-protein] synthase (n-C6:0) (__Ecoli_panGEMs__3OAS60)
   Butyryl-ACP (n-C4:0ACP) + hydron + Malonyl-[acyl-carrier protein] -> 3-Oxohexanoyl-[acyl-carrier protein] + Acyl carrier protein + CO2  (cytosol)
   Genes: OFBADNDM_00968 or OFBADNDM_01604

103. 3-oxoacyl-[acyl-carrier-protein] reductase (n-C6:0) (__Ecoli_panGEMs__3OAR60)
   3-Oxohexanoyl-[acyl-carrier protein] + hydron + NADPH(4-) <-> (R)-3-Hydroxyhexanoyl-[acyl-carrier protein] + NADP(3-)  (cytosol)
   Genes: OFBADNDM_00970

104. 3-hydroxyacyl-[acyl-carrier-protein] dehydratase (n-C6:0) (__Ecoli_panGEMs__3HAD60)
   (R)-3-Hydroxyhexanoyl-[acyl-carrier protein] -> H2O + Trans-Hex-2-enoyl-[acyl-carrier protein]  (cytosol)
   Genes: OFBADNDM_01094 or OFBADNDM_04187

105. Enoyl-[acyl-carrier-protein] reductase (NADPH) (n-C6:0) (__Ecoli_panGEMs__EAR60y)
   hydron + NADPH(4-) + Trans-Hex-2-enoyl-[acyl-carrier protein] -> Hexanoyl-ACP (n-C6:0ACP) + NADP(3-)  (cytosol)
   Genes: OFBADNDM_00650

106. 3-oxoacyl-[acyl-carrier-protein] synthase (n-C8:0) (__Ecoli_panGEMs__3OAS80)
   hydron + Hexanoyl-ACP (n-C6:0ACP) + Malonyl-[acyl-carrier protein] -> 3-Oxooctanoyl-[acyl-carrier protein] + Acyl carrier protein + CO2  (cytosol)
   Genes: OFBADNDM_01604 or OFBADNDM_00968

107. 3-oxoacyl-[acyl-carrier-protein] reductase (n-C8:0) (__Ecoli_panGEMs__3OAR80)
   3-Oxooctanoyl-[acyl-carrier protein] + hydron + NADPH(4-) <-> (R)-3-Hydroxyoctanoyl-[acyl-carrier protein] + NADP(3-)  (cytosol)
   Genes: OFBADNDM_00970

108. 3-hydroxyacyl-[acyl-carrier-protein] dehydratase (n-C8:0) (__Ecoli_panGEMs__3HAD80)
   (R)-3-Hydroxyoctanoyl-[acyl-carrier protein] -> H2O + Trans-Oct-2-enoyl-[acyl-carrier protein]  (cytosol)
   Genes: OFBADNDM_01094 or OFBADNDM_04187

109. Enoyl-[acyl-carrier-protein] reductase (NADPH) (n-C8:0) (__Ecoli_panGEMs__EAR80y)
   hydron + NADPH(4-) + Trans-Oct-2-enoyl-[acyl-carrier protein] -> NADP(3-) + Octanoyl-ACP (n-C8:0ACP)  (cytosol)
   Genes: OFBADNDM_00650

110. Fatty-acyl-ACP hydrolase (__Ecoli_panGEMs__FA80ACPHi)
   H2O + Octanoyl-ACP (n-C8:0ACP) -> Acyl carrier protein + hydron + octanoate  (cytosol)
   Genes: OFBADNDM_04390

111. CDP-diacylglycerol synthetase (n-C16:1) (__Ecoli_panGEMs__DASYN161)
   CTP(4-) + hydron + 1,2-dihexadec-9-enoyl-sn-glycerol 3-phosphate -> CDP-1,2-dihexadec-9-enoylglycerol + diphosphate(3-)  (cytosol)
   Genes: OFBADNDM_04182

112. CDP-Diacylglycerol pyrophostatase (n-C16:1) (__Ecoli_panGEMs__CDAPPA161)
   CDP-1,2-dihexadec-9-enoylglycerol + H2O -> cytidine 5'-monophosphate(2-) + 2 hydron + 1,2-dihexadec-9-enoyl-sn-glycerol 3-phosphate  (cytosol)
   Genes: OFBADNDM_03331

113. Phosphatidate phosphatase (n-C16:1) (__Ecoli_panGEMs__PAPA161)
   H2O + 1,2-dihexadec-9-enoyl-sn-glycerol 3-phosphate -> 1,2-di-palmitoleoyl-2-sn-glycerol + phosphate  (cytosol)
   Genes: OFBADNDM_00661

114. Diacylglycerol kinase (n-C16:1) (__Ecoli_panGEMs__DAGK161)
   1,2-di-palmitoleoyl-2-sn-glycerol + ATP(4-) -> ADP(3-) + hydron + 1,2-dihexadec-9-enoyl-sn-glycerol 3-phosphate  (cytosol)
   Genes: OFBADNDM_03470

115. Ribonucleoside-diphosphate reductase (ADP) (glutaredoxin) (__Ecoli_panGEMs__RNDR1b)
   ADP(3-) + Glutaredoxin (reduced) -> dADP(3-) + Glutaredoxin (oxidized) + H2O  (cytosol)
   Genes: (OFBADNDM_01947 and OFBADNDM_01948 and OFBADNDM_00998) or (OFBADNDM_01947 and OFBADNDM_01948 and OFBADNDM_02979) or (OFBADNDM_01196 and OFBADNDM_01947 and OFBADNDM_01948) or (OFBADNDM_01947 and OFBADNDM_01948 and OFBADNDM_00385)